One subsystem of modelPP_Insulin (edkerk/pcSecYeastSpecies), a genome-scale metabolic model of Komagataella phaffii GS115: 6211 reactions and 186 genes (part 29 of 32).
The model file names no subsystems; reactions are grouped by the subsystem or pathway that their identifiers have in BiGG, VMH, KEGG or MetaCyc, so a group may be only a fragment of its pathway.

reaction | equation | compartment | EC | gene rule | PMID
PAS_chr2-2_0087_export sp to cytosol | PAS_chr2-2_0087_sp [endoplasmic reticulum] => PAS_chr2-2_0087_sp [cytoplasm] | several | - | - | -
PAS_chr2-2_0087_Survaliancecplx formation of misfoled protein_Yos9p_Hrd1p_Hrd3p | 8 Ubiquitin_for_Transfer [cytoplasm] + PAS_chr2-2_0087_misf_G5 [endoplasmic reticulum] => 8 Ubiquitin [cytoplasm] + PAS_chr2-2_0087_misf_G6 [cytoplasm] | several | - | - | -
PAS_chr2-2_0087_COPII_common_ERGLA_Sec12p_Sar1p_Sec23p_Sec24p_Erv29p COPII formation | PAS_chr2-2_0087_COP_coated [endoplasmic reticulum] => PAS_chr2-2_0087_COP_coated [cytoplasm] | several | - | - | -
PAS_chr2-2_0087_COPII_common_ERGLA_Ypt1p_Uso1p_Bet3p_Bet5p_Trs20p_Trs23p_Trs31p_Trs33p COPII fusion | H2O [cytoplasm] + GTP [cytoplasm] + PAS_chr2-2_0087_COP_coated [cytoplasm] => H+ [cytoplasm] + Phosphate [cytoplasm] + GDP [cytoplasm] + PAS_chr2-2_0087 [Golgi] | several | - | - | -
PAS_chr2-2_0114_Post_translation_PSTA_sec_BIP_NEFS_complex | 9 H2O [cytoplasm] + 9 ATP [cytoplasm] + PAS_chr2-2_0114_translocate_3 [cytoplasm] => 9 H+ [cytoplasm] + 9 Phosphate [cytoplasm] + 9 ADP [cytoplasm] + PAS_chr2-2_0114 [endoplasmic reticulum] | several | - | - | -
PAS_chr2-2_0114_Signal peptidase | H2O [cytoplasm] + PAS_chr2-2_0114_translocate_3 [cytoplasm] => PAS_chr2-2_0114 [endoplasmic reticulum] + PAS_chr2-2_0114_sp [endoplasmic reticulum] | several | - | - | -
PAS_chr2-2_0114_export sp to cytosol | PAS_chr2-2_0114_sp [endoplasmic reticulum] => PAS_chr2-2_0114_sp [cytoplasm] | several | - | - | -
PAS_chr2-2_0114_ERADM_sec_Sbh1p_Sss1p_Ssh1p_Cdc48p_Ubx2p_Ufd1p_Npl4p_complex | 8 Ubiquitin_for_Transfer [cytoplasm] + PAS_chr2-2_0114_misf_G5 [endoplasmic reticulum] => 8 Ubiquitin [cytoplasm] + PAS_chr2-2_0114_misf_G6 [cytoplasm] | several | - | - | -
PAS_chr2-2_0114_COPII_common_ERGLA_Sec12p_Sar1p_Sec23p_Sec24p_Erv29p COPII formation | PAS_chr2-2_0114_COP_coated [endoplasmic reticulum] => PAS_chr2-2_0114_COP_coated [cytoplasm] | several | - | - | -
PAS_chr2-2_0114_COPII_common_ERGLA_Ypt1p_Uso1p_bug1p_Bet3p_Bet5p_Trs20p_Trs23p_Trs31p_Trs33p COPII fusion | H2O [cytoplasm] + GTP [cytoplasm] + PAS_chr2-2_0114_COP_coated [cytoplasm] => H+ [cytoplasm] + Phosphate [cytoplasm] + GDP [cytoplasm] + PAS_chr2-2_0114 [Golgi] | several | - | - | -
PAS chr2-2 0114 mature GLER COPI formation Arf1p Gea2p Rer1p Erd2p Cop1p Sec26p Sec27p Sec21p Ret2p Sec28p Ret3p | 2 H2O [cytoplasm] + 2 GTP [cytoplasm] + PAS_chr2-2_0114_mature [Golgi] => 2 H+ [cytoplasm] + 2 Phosphate [cytoplasm] + 2 GDP [cytoplasm] + PAS_chr2-2_0114_mature_COPI_G1 [cytoplasm] | several | - | - | -
PAS chr2-2 0114 mature GLER COPI uncoating and fission Rer1p Ret2p Cop1p Sec27p Sec21p Bet1p | PAS_chr2-2_0114_mature_COPI_G1 [cytoplasm] => PAS_chr2-2_0114_mature [endoplasmic reticulum] | several | - | - | -
PAS_chr2-2_0114_mature_GLER3_final demand | PAS_chr2-2_0114_mature [endoplasmic reticulum] => PAS_chr2-2_0114_folding [endoplasmic reticulum membrane] | several | - | - | -
PAS_chr2-2_0180_Post_translation_PSTA_sec_BIP_NEFS_complex | 4 H2O [cytoplasm] + 4 ATP [cytoplasm] + PAS_chr2-2_0180_translocate_3 [cytoplasm] => 4 H+ [cytoplasm] + 4 Phosphate [cytoplasm] + 4 ADP [cytoplasm] + PAS_chr2-2_0180 [endoplasmic reticulum] | several | - | - | -
PAS_chr2-2_0180_Signal peptidase | H2O [cytoplasm] + PAS_chr2-2_0180_translocate_3 [cytoplasm] => PAS_chr2-2_0180 [endoplasmic reticulum] + PAS_chr2-2_0180_sp [endoplasmic reticulum] | several | - | - | -
PAS_chr2-2_0180_export sp to cytosol | PAS_chr2-2_0180_sp [endoplasmic reticulum] => PAS_chr2-2_0180_sp [cytoplasm] | several | - | - | -
PAS_chr2-2_0180_M9_Survaliancecplx formation of misfoled protein_Yos9p_Hrd1p_Hrd3p | 8 Ubiquitin_for_Transfer [cytoplasm] + PAS_chr2-2_0180_M9_misf_G5 [endoplasmic reticulum] => 8 Ubiquitin [cytoplasm] + PAS_chr2-2_0180_M9_misf_G6 [cytoplasm] | several | - | - | -
PAS chr2-2 0180 M9 ERAD sec Dsk2p Rad23p Png1p Uba1p complex | PAS_chr2-2_0180_M9_misf_G6 [cytoplasm] => 2 N-Acetyl-D-glucosamine 1-phosphate [cytoplasm] + 7 D-Mannose [endoplasmic reticulum] + PAS_chr2-2_0180_misfolding [cytoplasm] | several | - | - | -
PAS_chr2-2_0180_M8_COPII_common_ERGLA_Sec12p_Sar1p_Sec23p_Sec24p_Erv29p COPII formation | PAS_chr2-2_0180_M8_COP_coated [endoplasmic reticulum] => PAS_chr2-2_0180_M8_COP_coated [cytoplasm] | several | - | - | -
PAS_chr2-2_0180_M8_COPII_common_ERGLA_Ypt1p_Uso1p_Bet3p_Bet5p_Trs20p_Trs23p_Trs31p_Trs33p COPII fusion | H2O [cytoplasm] + GTP [cytoplasm] + PAS_chr2-2_0180_M8_COP_coated [cytoplasm] => H+ [cytoplasm] + Phosphate [cytoplasm] + GDP [cytoplasm] + PAS_chr2-2_0180_M8 [Golgi] | several | - | - | -
PAS chr2-2 0180 M8 GNG G4 mature GLER COPI formation Arf1p Gea2p Rer1p Erd2p Cop1p Sec26p Sec27p Sec21p Ret2p Sec28p Ret3p | 2 H2O [cytoplasm] + 2 GTP [cytoplasm] + PAS_chr2-2_0180_M8_GNG_G4_mature [Golgi] => 2 H+ [cytoplasm] + 2 Phosphate [cytoplasm] + 2 GDP [cytoplasm] + PAS_chr2-2_0180_M8_GNG_G4_mature_COPI_G1 [cytoplasm] | several | - | - | -
PAS chr2-2 0180 M8 GNG G4 mature GLER COPI uncoating and fission Rer1p Ret2p Cop1p Sec27p Sec21p Bet1p | PAS_chr2-2_0180_M8_GNG_G4_mature_COPI_G1 [cytoplasm] => PAS_chr2-2_0180_mature [endoplasmic reticulum] | several | - | - | -
PAS_chr2-2_0185_Post_translation_PSTA_sec_BIP_NEFS_complex | 9 H2O [cytoplasm] + 9 ATP [cytoplasm] + PAS_chr2-2_0185_translocate_3 [cytoplasm] => 9 H+ [cytoplasm] + 9 Phosphate [cytoplasm] + 9 ADP [cytoplasm] + PAS_chr2-2_0185 [endoplasmic reticulum] | several | - | - | -
PAS_chr2-2_0185_Signal peptidase | H2O [cytoplasm] + PAS_chr2-2_0185_translocate_3 [cytoplasm] => PAS_chr2-2_0185 [endoplasmic reticulum] + PAS_chr2-2_0185_sp [endoplasmic reticulum] | several | - | - | -
PAS_chr2-2_0185_export sp to cytosol | PAS_chr2-2_0185_sp [endoplasmic reticulum] => PAS_chr2-2_0185_sp [cytoplasm] | several | - | - | -
PAS_chr2-2_0185_ERADM_sec_Sbh1p_Sss1p_Ssh1p_Cdc48p_Ubx2p_Ufd1p_Npl4p_complex | 8 Ubiquitin_for_Transfer [cytoplasm] + PAS_chr2-2_0185_misf_G5 [endoplasmic reticulum] => 8 Ubiquitin [cytoplasm] + PAS_chr2-2_0185_misf_G6 [cytoplasm] | several | - | - | -
PAS_chr2-2_0185_COPII_common_ERGLA_Sec12p_Sar1p_Sec23p_Sec24p_Erv29p COPII formation | PAS_chr2-2_0185_COP_coated [endoplasmic reticulum] => PAS_chr2-2_0185_COP_coated [cytoplasm] | several | - | - | -
PAS_chr2-2_0185_COPII_common_ERGLA_Ypt1p_Uso1p_bug1p_Bet3p_Bet5p_Trs20p_Trs23p_Trs31p_Trs33p COPII fusion | H2O [cytoplasm] + GTP [cytoplasm] + PAS_chr2-2_0185_COP_coated [cytoplasm] => H+ [cytoplasm] + Phosphate [cytoplasm] + GDP [cytoplasm] + PAS_chr2-2_0185 [Golgi] | several | - | - | -
PAS chr2-2 0185 mature GLER COPI formation Arf1p Gea2p Rer1p Erd2p Cop1p Sec26p Sec27p Sec21p Ret2p Sec28p Ret3p | 2 H2O [cytoplasm] + 2 GTP [cytoplasm] + PAS_chr2-2_0185_mature [Golgi] => 2 H+ [cytoplasm] + 2 Phosphate [cytoplasm] + 2 GDP [cytoplasm] + PAS_chr2-2_0185_mature_COPI_G1 [cytoplasm] | several | - | - | -
PAS chr2-2 0185 mature GLER COPI uncoating and fission Rer1p Ret2p Cop1p Sec27p Sec21p Bet1p | PAS_chr2-2_0185_mature_COPI_G1 [cytoplasm] => PAS_chr2-2_0185_mature [endoplasmic reticulum] | several | - | - | -
PAS_chr2-2_0185_mature_GLER3_final demand | PAS_chr2-2_0185_mature [endoplasmic reticulum] => PAS_chr2-2_0185_folding [endoplasmic reticulum membrane] | several | - | - | -
PAS_chr2-2_0210_Post_translation_PSTA_sec_BIP_NEFS_complex | 2 H2O [cytoplasm] + 2 ATP [cytoplasm] + PAS_chr2-2_0210_translocate_3 [cytoplasm] => 2 H+ [cytoplasm] + 2 Phosphate [cytoplasm] + 2 ADP [cytoplasm] + PAS_chr2-2_0210 [endoplasmic reticulum] | several | - | - | -
PAS_chr2-2_0210_Signal peptidase | H2O [cytoplasm] + PAS_chr2-2_0210_translocate_3 [cytoplasm] => PAS_chr2-2_0210 [endoplasmic reticulum] + PAS_chr2-2_0210_sp [endoplasmic reticulum] | several | - | - | -
PAS_chr2-2_0210_export sp to cytosol | PAS_chr2-2_0210_sp [endoplasmic reticulum] => PAS_chr2-2_0210_sp [cytoplasm] | several | - | - | -
PAS_chr2-2_0210_ERADM_sec_Sbh1p_Sss1p_Ssh1p_Cdc48p_Ubx2p_Ufd1p_Npl4p_complex | 8 Ubiquitin_for_Transfer [cytoplasm] + PAS_chr2-2_0210_misf_G5 [endoplasmic reticulum] => 8 Ubiquitin [cytoplasm] + PAS_chr2-2_0210_misf_G6 [cytoplasm] | several | - | - | -
PAS_chr2-2_0210_COPII_common_ERGLA_Sec12p_Sar1p_Sec23p_Sec24p_Erv29p COPII formation | PAS_chr2-2_0210_COP_coated [endoplasmic reticulum] => PAS_chr2-2_0210_COP_coated [cytoplasm] | several | - | - | -
PAS_chr2-2_0210_COPII_common_ERGLA_Ypt1p_Uso1p_bug1p_Bet3p_Bet5p_Trs20p_Trs23p_Trs31p_Trs33p COPII fusion | H2O [cytoplasm] + GTP [cytoplasm] + PAS_chr2-2_0210_COP_coated [cytoplasm] => H+ [cytoplasm] + Phosphate [cytoplasm] + GDP [cytoplasm] + PAS_chr2-2_0210 [Golgi] | several | - | - | -
PAS chr2-2 0210 mature GLER COPI formation Arf1p Gea2p Rer1p Erd2p Cop1p Sec26p Sec27p Sec21p Ret2p Sec28p Ret3p | 2 H2O [cytoplasm] + 2 GTP [cytoplasm] + PAS_chr2-2_0210_mature [Golgi] => 2 H+ [cytoplasm] + 2 Phosphate [cytoplasm] + 2 GDP [cytoplasm] + PAS_chr2-2_0210_mature_COPI_G1 [cytoplasm] | several | - | - | -
PAS chr2-2 0210 mature GLER COPI uncoating and fission Rer1p Ret2p Cop1p Sec27p Sec21p Bet1p | PAS_chr2-2_0210_mature_COPI_G1 [cytoplasm] => PAS_chr2-2_0210_mature [endoplasmic reticulum] | several | - | - | -
PAS_chr2-2_0210_mature_GLER3_final demand | PAS_chr2-2_0210_mature [endoplasmic reticulum] => PAS_chr2-2_0210_folding [endoplasmic reticulum membrane] | several | - | - | -
PAS_chr2-2_0224_Post_translation_PSTA_sec_BIP_NEFS_complex | 4 H2O [cytoplasm] + 4 ATP [cytoplasm] + PAS_chr2-2_0224_translocate_3 [cytoplasm] => 4 H+ [cytoplasm] + 4 Phosphate [cytoplasm] + 4 ADP [cytoplasm] + PAS_chr2-2_0224 [endoplasmic reticulum] | several | - | - | -
PAS_chr2-2_0224_Signal peptidase | H2O [cytoplasm] + PAS_chr2-2_0224_translocate_3 [cytoplasm] => PAS_chr2-2_0224 [endoplasmic reticulum] + PAS_chr2-2_0224_sp [endoplasmic reticulum] | several | - | - | -
PAS_chr2-2_0224_export sp to cytosol | PAS_chr2-2_0224_sp [endoplasmic reticulum] => PAS_chr2-2_0224_sp [cytoplasm] | several | - | - | -
PAS_chr2-2_0224_OG_M1_Survaliancecplx formation of misfoled protein_Yos9p_Hrd1p_Hrd3p | 8 Ubiquitin_for_Transfer [cytoplasm] + PAS_chr2-2_0224_OG_M1_misf_G5 [endoplasmic reticulum] => 8 Ubiquitin [cytoplasm] + PAS_chr2-2_0224_OG_M1_misf_G6 [cytoplasm] | several | - | - | -
PAS chr2-2 0224 OG M1 ERAD sec Dsk2p Rad23p Png1p Uba1p complex | PAS_chr2-2_0224_OG_M1_misf_G6 [cytoplasm] => D-Mannose [endoplasmic reticulum] + PAS_chr2-2_0224_misfolding [cytoplasm] | several | - | - | -
PAS_chr2-2_0224_OG_M1_COPII_common_ERGLA_Sec12p_Sar1p_Sec23p_Sec24p_Erv29p COPII formation | PAS_chr2-2_0224_OG_M1_COP_coated [endoplasmic reticulum] => PAS_chr2-2_0224_OG_M1_COP_coated [cytoplasm] | several | - | - | -
PAS_chr2-2_0224_OG_M1_COPII_common_ERGLA_Ypt1p_Uso1p_Bet3p_Bet5p_Trs20p_Trs23p_Trs31p_Trs33p COPII fusion | H2O [cytoplasm] + GTP [cytoplasm] + PAS_chr2-2_0224_OG_M1_COP_coated [cytoplasm] => H+ [cytoplasm] + Phosphate [cytoplasm] + GDP [cytoplasm] + PAS_chr2-2_0224_OG_M1 [Golgi] | several | - | - | -
PAS chr2-2 0224 OG M1 GOG G1 mature GLER COPI formation Arf1p Gea2p Rer1p Erd2p Cop1p Sec26p Sec27p Sec21p Ret2p Sec28p Ret3p | 2 H2O [cytoplasm] + 2 GTP [cytoplasm] + PAS_chr2-2_0224_OG_M1_GOG_G1_mature [Golgi] => 2 H+ [cytoplasm] + 2 Phosphate [cytoplasm] + 2 GDP [cytoplasm] + PAS_chr2-2_0224_OG_M1_GOG_G1_mature_COPI_G1 [cytoplasm] | several | - | - | -
PAS chr2-2 0224 OG M1 GOG G1 mature GLER COPI uncoating and fission Rer1p Ret2p Cop1p Sec27p Sec21p Bet1p | PAS_chr2-2_0224_OG_M1_GOG_G1_mature_COPI_G1 [cytoplasm] => PAS_chr2-2_0224_mature [endoplasmic reticulum] | several | - | - | -
PAS_chr2-2_0350_Post_translation_PSTB_sec_Get1_Get2_complex | PAS_chr2-2_0350_translocate_2 [cytoplasm] => PAS_chr2-2_0350 [endoplasmic reticulum] | several | - | - | -
PAS_chr2-2_0350_GPI_G6_OG_M1_Survaliancecplx formation of misfoled protein_Yos9p_Hrd1p_Hrd3p | 8 Ubiquitin_for_Transfer [cytoplasm] + PAS_chr2-2_0350_GPI_G6_OG_M1_misf_G5 [endoplasmic reticulum] => 8 Ubiquitin [cytoplasm] + PAS_chr2-2_0350_GPI_G6_OG_M1_misf_G6 [cytoplasm] | several | - | - | -
PAS chr2-2 0350 GPI G6 OG M1 ERAD sec Dsk2p Rad23p Png1p Uba1p complex | PAS_chr2-2_0350_GPI_G6_OG_M1_misf_G6 [cytoplasm] => D-Mannose [endoplasmic reticulum] + PAS_chr2-2_0350_misfolding [cytoplasm] | several | - | - | -
PAS_chr2-2_0350_GPI_G6_OG_M1_COPII_GPI_ERGLB_Sec13p_Sec31p_Sec16p_Sed4p_Sec5p_Sec17p COPII formation | PAS_chr2-2_0350_GPI_G6_OG_M1_GPI_G1_COP [endoplasmic reticulum] => PAS_chr2-2_0350_GPI_G6_OG_M1_GPI_G2_COP [cytoplasm] | several | - | - | -
PAS_chr2-2_0350_GPI_G6_OG_M1_COPII_GPI_ERGLB_Ypt1p_Uso1p_Bet3p_Bet5p_Trs20p_Trs23p_Trs31p_Trs33p_complex COPII fusion | H2O [cytoplasm] + GTP [cytoplasm] + PAS_chr2-2_0350_GPI_G6_OG_M1_GPI_G2_COP [cytoplasm] => H+ [cytoplasm] + Phosphate [cytoplasm] + GDP [cytoplasm] + PAS_chr2-2_0350_GPI_G6_OG_M1 [Golgi] | several | - | - | -
PAS_chr2-2_0350_GPI_G6_OG_M1_GOG_G1_mature_Direct vacuol transit pathway_Apl6p_Aps3p_Apm3p_Apl5p_Vam3p_Clc1p_Chc1p_Arf1p_Swa2p_Vps1p | 4 H2O [cytoplasm] + 4 GTP [cytoplasm] + PAS_chr2-2_0350_GPI_G6_OG_M1_GOG_G1_mature [Golgi] => 4 H+ [cytoplasm] + 4 Phosphate [cytoplasm] + 4 GDP [cytoplasm] + PAS_chr2-2_0350_folding [vacuolar membrane] | several | - | - | -
PAS_chr2-2_0427 Signal peptidase | H2O [cytoplasm] + PAS_chr2-2_0427_translocate_3 [cytoplasm] => PAS_chr2-2_0427 [endoplasmic reticulum] + PAS_chr2-2_0427_sp [endoplasmic reticulum] | several | - | - | -
PAS_chr2-2_0427_export sp to cytosol | PAS_chr2-2_0427_sp [endoplasmic reticulum] => PAS_chr2-2_0427_sp [cytoplasm] | several | - | - | -
PAS_chr2-2_0427_ERADM_sec_Sbh1p_Sss1p_Ssh1p_Cdc48p_Ubx2p_Ufd1p_Npl4p_complex | 8 Ubiquitin_for_Transfer [cytoplasm] + PAS_chr2-2_0427_misf_G5 [endoplasmic reticulum] => 8 Ubiquitin [cytoplasm] + PAS_chr2-2_0427_misf_G6 [cytoplasm] | several | - | - | -
PAS_chr2-2_0427_COPII_common_ERGLA_Sec12p_Sar1p_Sec23p_Sec24p_Erv29p COPII formation | PAS_chr2-2_0427_COP_coated [endoplasmic reticulum] => PAS_chr2-2_0427_COP_coated [cytoplasm] | several | - | - | -
PAS_chr2-2_0427_COPII_common_ERGLA_Ypt1p_Uso1p_bug1p_Bet3p_Bet5p_Trs20p_Trs23p_Trs31p_Trs33p COPII fusion | H2O [cytoplasm] + GTP [cytoplasm] + PAS_chr2-2_0427_COP_coated [cytoplasm] => H+ [cytoplasm] + Phosphate [cytoplasm] + GDP [cytoplasm] + PAS_chr2-2_0427 [Golgi] | several | - | - | -
PAS chr2-2 0427 mature GLER COPI formation Arf1p Gea2p Rer1p Erd2p Cop1p Sec26p Sec27p Sec21p Ret2p Sec28p Ret3p | 2 H2O [cytoplasm] + 2 GTP [cytoplasm] + PAS_chr2-2_0427_mature [Golgi] => 2 H+ [cytoplasm] + 2 Phosphate [cytoplasm] + 2 GDP [cytoplasm] + PAS_chr2-2_0427_mature_COPI_G1 [cytoplasm] | several | - | - | -
PAS chr2-2 0427 mature GLER COPI uncoating and fission Rer1p Ret2p Cop1p Sec27p Sec21p Bet1p | PAS_chr2-2_0427_mature_COPI_G1 [cytoplasm] => PAS_chr2-2_0427_mature [endoplasmic reticulum] | several | - | - | -
PAS_chr2-2_0427_mature_GLER3_final demand | PAS_chr2-2_0427_mature [endoplasmic reticulum] => PAS_chr2-2_0427_folding [endoplasmic reticulum membrane] | several | - | - | -
Importing PAS_chr2-2_0445 into n | PAS_chr2-2_0445_peptide [cytoplasm] => PAS_chr2-2_0445_peptide [nucleus] | several | - | - | -
export PAS_chr2-2_0445 subunit from n | PAS_chr2-2_0445_subunit [nucleus] => PAS_chr2-2_0445_subunit [cytoplasm] | several | - | - | -
export PAS_chr2-2_0445 subunit from n | PAS_chr2-2_0445_subunit [nucleus] => PAS_chr2-2_0445_subunit [cytoplasm] | several | - | - | -
PAS_chr2-2_0453_Post_translation_PSTA_sec_BIP_NEFS_complex | 6 H2O [cytoplasm] + 6 ATP [cytoplasm] + PAS_chr2-2_0453_translocate_3 [cytoplasm] => 6 H+ [cytoplasm] + 6 Phosphate [cytoplasm] + 6 ADP [cytoplasm] + PAS_chr2-2_0453 [endoplasmic reticulum] | several | - | - | -
PAS_chr2-2_0453_Signal peptidase | H2O [cytoplasm] + PAS_chr2-2_0453_translocate_3 [cytoplasm] => PAS_chr2-2_0453 [endoplasmic reticulum] + PAS_chr2-2_0453_sp [endoplasmic reticulum] | several | - | - | -
PAS_chr2-2_0453_export sp to cytosol | PAS_chr2-2_0453_sp [endoplasmic reticulum] => PAS_chr2-2_0453_sp [cytoplasm] | several | - | - | -
PAS_chr2-2_0453_Survaliancecplx formation of misfoled protein_Yos9p_Hrd1p_Hrd3p | 8 Ubiquitin_for_Transfer [cytoplasm] + PAS_chr2-2_0453_misf_G5 [endoplasmic reticulum] => 8 Ubiquitin [cytoplasm] + PAS_chr2-2_0453_misf_G6 [cytoplasm] | several | - | - | -
PAS_chr2-2_0453_COPII_common_ERGLA_Sec12p_Sar1p_Sec23p_Sec24p_Erv29p COPII formation | PAS_chr2-2_0453_COP_coated [endoplasmic reticulum] => PAS_chr2-2_0453_COP_coated [cytoplasm] | several | - | - | -
PAS_chr2-2_0453_COPII_common_ERGLA_Ypt1p_Uso1p_bug1p_Bet3p_Bet5p_Trs20p_Trs23p_Trs31p_Trs33p COPII fusion | H2O [cytoplasm] + GTP [cytoplasm] + PAS_chr2-2_0453_COP_coated [cytoplasm] => H+ [cytoplasm] + Phosphate [cytoplasm] + GDP [cytoplasm] + PAS_chr2-2_0453 [Golgi] | several | - | - | -
PAS chr2-2 0453 mature transportFromGolgiToOthercompartment | PAS_chr2-2_0453_mature [Golgi] => PAS_chr2-2_0453_folding [Golgi membrane] | several | - | - | -
PAS_chr2-2_0475_Post_translation_PSTA_sec_BIP_NEFS_complex | 15 H2O [cytoplasm] + 15 ATP [cytoplasm] + PAS_chr2-2_0475_translocate_3 [cytoplasm] => 15 H+ [cytoplasm] + 15 Phosphate [cytoplasm] + 15 ADP [cytoplasm] + PAS_chr2-2_0475 [endoplasmic reticulum] | several | - | - | -
PAS_chr2-2_0475_Signal peptidase | H2O [cytoplasm] + PAS_chr2-2_0475_translocate_3 [cytoplasm] => PAS_chr2-2_0475 [endoplasmic reticulum] + PAS_chr2-2_0475_sp [endoplasmic reticulum] | several | - | - | -
PAS_chr2-2_0475_export sp to cytosol | PAS_chr2-2_0475_sp [endoplasmic reticulum] => PAS_chr2-2_0475_sp [cytoplasm] | several | - | - | -
PAS_chr2-2_0475_Survaliancecplx formation of misfoled protein_Yos9p_Hrd1p_Hrd3p | 8 Ubiquitin_for_Transfer [cytoplasm] + PAS_chr2-2_0475_misf_G5 [endoplasmic reticulum] => 8 Ubiquitin [cytoplasm] + PAS_chr2-2_0475_misf_G6 [cytoplasm] | several | - | - | -
PAS_chr2-2_0475_COPII_common_ERGLA_Sec12p_Sar1p_Sec23p_Sec24p_Erv29p COPII formation | PAS_chr2-2_0475_COP_coated [endoplasmic reticulum] => PAS_chr2-2_0475_COP_coated [cytoplasm] | several | - | - | -
PAS_chr2-2_0475_COPII_common_ERGLA_Ypt1p_Uso1p_Bet3p_Bet5p_Trs20p_Trs23p_Trs31p_Trs33p COPII fusion | H2O [cytoplasm] + GTP [cytoplasm] + PAS_chr2-2_0475_COP_coated [cytoplasm] => H+ [cytoplasm] + Phosphate [cytoplasm] + GDP [cytoplasm] + PAS_chr2-2_0475 [Golgi] | several | - | - | -
PAS chr2-2 0475 mature GLER COPI formation Arf1p Gea2p Rer1p Erd2p Cop1p Sec26p Sec27p Sec21p Ret2p Sec28p Ret3p | 2 H2O [cytoplasm] + 2 GTP [cytoplasm] + PAS_chr2-2_0475_mature [Golgi] => 2 H+ [cytoplasm] + 2 Phosphate [cytoplasm] + 2 GDP [cytoplasm] + PAS_chr2-2_0475_mature_COPI_G1 [cytoplasm] | several | - | - | -
PAS chr2-2 0475 mature GLER COPI uncoating and fission Rer1p Ret2p Cop1p Sec27p Sec21p Bet1p | PAS_chr2-2_0475_mature_COPI_G1 [cytoplasm] => PAS_chr2-2_0475_mature [endoplasmic reticulum] | several | - | - | -
PAS_chr3_0197_Post_translation_PSTA_sec_BIP_NEFS_complex | 8 H2O [cytoplasm] + 8 ATP [cytoplasm] + PAS_chr3_0197_translocate_3 [cytoplasm] => 8 H+ [cytoplasm] + 8 Phosphate [cytoplasm] + 8 ADP [cytoplasm] + PAS_chr3_0197 [endoplasmic reticulum] | several | - | - | -
PAS_chr3_0197_Signal peptidase | H2O [cytoplasm] + PAS_chr3_0197_translocate_3 [cytoplasm] => PAS_chr3_0197 [endoplasmic reticulum] + PAS_chr3_0197_sp [endoplasmic reticulum] | several | - | - | -
PAS_chr3_0197_export sp to cytosol | PAS_chr3_0197_sp [endoplasmic reticulum] => PAS_chr3_0197_sp [cytoplasm] | several | - | - | -
PAS chr3 0197 M9 ERADM sec Sbh1p Sss1p Ssh1p Cdc48p Ubx2p Ufd1p Npl4p complex | 8 Ubiquitin_for_Transfer [cytoplasm] + PAS_chr3_0197_M9_misf_G5 [endoplasmic reticulum] => 8 Ubiquitin [cytoplasm] + PAS_chr3_0197_M9_misf_G6 [cytoplasm] | several | - | - | -
PAS chr3 0197 M9 ERAD sec Dsk2p Rad23p Png1p Uba1p complex | PAS_chr3_0197_M9_misf_G6 [cytoplasm] => 2 N-Acetyl-D-glucosamine 1-phosphate [cytoplasm] + 7 D-Mannose [endoplasmic reticulum] + PAS_chr3_0197_misfolding [cytoplasm] | several | - | - | -
PAS_chr3_0197_M8_COPII_common_ERGLA_Sec12p_Sar1p_Sec23p_Sec24p_Erv29p COPII formation | PAS_chr3_0197_M8_COP_coated [endoplasmic reticulum] => PAS_chr3_0197_M8_COP_coated [cytoplasm] | several | - | - | -
PAS_chr3_0197_M8_COPII_common_ERGLA_Ypt1p_Uso1p_bug1p_Bet3p_Bet5p_Trs20p_Trs23p_Trs31p_Trs33p COPII fusion | H2O [cytoplasm] + GTP [cytoplasm] + PAS_chr3_0197_M8_COP_coated [cytoplasm] => H+ [cytoplasm] + Phosphate [cytoplasm] + GDP [cytoplasm] + PAS_chr3_0197_M8 [Golgi] | several | - | - | -
PAS chr3 0197 M8 GNG G4 mature GLER COPI formation Arf1p Gea2p Rer1p Erd2p Cop1p Sec26p Sec27p Sec21p Ret2p Sec28p Ret3p | 2 H2O [cytoplasm] + 2 GTP [cytoplasm] + PAS_chr3_0197_M8_GNG_G4_mature [Golgi] => 2 H+ [cytoplasm] + 2 Phosphate [cytoplasm] + 2 GDP [cytoplasm] + PAS_chr3_0197_M8_GNG_G4_mature_COPI_G1 [cytoplasm] | several | - | - | -
PAS chr3 0197 M8 GNG G4 mature GLER COPI uncoating and fission Rer1p Ret2p Cop1p Sec27p Sec21p Bet1p | PAS_chr3_0197_M8_GNG_G4_mature_COPI_G1 [cytoplasm] => PAS_chr3_0197_mature [endoplasmic reticulum] | several | - | - | -
PAS_chr3_0197_M8_GNG_G4_mature_GLER3_final demand | PAS_chr3_0197_mature [endoplasmic reticulum] => PAS_chr3_0197_folding [endoplasmic reticulum membrane] | several | - | - | -
PAS_chr3_0338_Post_translation_PSTA_sec_BIP_NEFS_complex | 5 H2O [cytoplasm] + 5 ATP [cytoplasm] + PAS_chr3_0338_translocate_3 [cytoplasm] => 5 H+ [cytoplasm] + 5 Phosphate [cytoplasm] + 5 ADP [cytoplasm] + PAS_chr3_0338 [endoplasmic reticulum] | several | - | - | -
PAS_chr3_0338_Signal peptidase | H2O [cytoplasm] + PAS_chr3_0338_translocate_3 [cytoplasm] => PAS_chr3_0338 [endoplasmic reticulum] + PAS_chr3_0338_sp [endoplasmic reticulum] | several | - | - | -
PAS_chr3_0338_export sp to cytosol | PAS_chr3_0338_sp [endoplasmic reticulum] => PAS_chr3_0338_sp [cytoplasm] | several | - | - | -
PAS chr3 0338 DSB M9 ERADM sec Sbh1p Sss1p Ssh1p Cdc48p Ubx2p Ufd1p Npl4p complex | 8 Ubiquitin_for_Transfer [cytoplasm] + PAS_chr3_0338_DSB_M9_misf_G5 [endoplasmic reticulum] => 8 Ubiquitin [cytoplasm] + PAS_chr3_0338_DSB_M9_misf_G6 [cytoplasm] | several | - | - | -
PAS chr3 0338 DSB M9 ERAD sec Dsk2p Rad23p Png1p Uba1p complex | PAS_chr3_0338_DSB_M9_misf_G6 [cytoplasm] => 2 N-Acetyl-D-glucosamine 1-phosphate [cytoplasm] + 7 D-Mannose [endoplasmic reticulum] + PAS_chr3_0338_misfolding [cytoplasm] | several | - | - | -
PAS_chr3_0338_DSB_M8_COPII_common_ERGLA_Sec12p_Sar1p_Sec23p_Sec24p_Erv29p COPII formation | PAS_chr3_0338_DSB_M8_COP_coated [endoplasmic reticulum] => PAS_chr3_0338_DSB_M8_COP_coated [cytoplasm] | several | - | - | -
PAS_chr3_0338_DSB_M8_COPII_common_ERGLA_Ypt1p_Uso1p_bug1p_Bet3p_Bet5p_Trs20p_Trs23p_Trs31p_Trs33p COPII fusion | H2O [cytoplasm] + GTP [cytoplasm] + PAS_chr3_0338_DSB_M8_COP_coated [cytoplasm] => H+ [cytoplasm] + Phosphate [cytoplasm] + GDP [cytoplasm] + PAS_chr3_0338_DSB_M8 [Golgi] | several | - | - | -
PAS chr3 0338 DSB M8 GNG G4 mature GLER COPI formation Arf1p Gea2p Rer1p Erd2p Cop1p Sec26p Sec27p Sec21p Ret2p Sec28p Ret3p | 2 H2O [cytoplasm] + 2 GTP [cytoplasm] + PAS_chr3_0338_DSB_M8_GNG_G4_mature [Golgi] => 2 H+ [cytoplasm] + 2 Phosphate [cytoplasm] + 2 GDP [cytoplasm] + PAS_chr3_0338_DSB_M8_GNG_G4_mature_COPI_G1 [cytoplasm] | several | - | - | -
PAS chr3 0338 DSB M8 GNG G4 mature GLER COPI uncoating and fission Rer1p Ret2p Cop1p Sec27p Sec21p Bet1p | PAS_chr3_0338_DSB_M8_GNG_G4_mature_COPI_G1 [cytoplasm] => PAS_chr3_0338_mature [endoplasmic reticulum] | several | - | - | -
PAS_chr3_0338_DSB_M8_GNG_G4_mature_GLER3_final demand | PAS_chr3_0338_mature [endoplasmic reticulum] => PAS_chr3_0338_folding [endoplasmic reticulum membrane] | several | - | - | -
PAS_chr3_0343_Post_translation_PSTA_sec_BIP_NEFS_complex | 9 H2O [cytoplasm] + 9 ATP [cytoplasm] + PAS_chr3_0343_translocate_3 [cytoplasm] => 9 H+ [cytoplasm] + 9 Phosphate [cytoplasm] + 9 ADP [cytoplasm] + PAS_chr3_0343 [endoplasmic reticulum] | several | - | - | -
PAS_chr3_0343_Signal peptidase | H2O [cytoplasm] + PAS_chr3_0343_translocate_3 [cytoplasm] => PAS_chr3_0343 [endoplasmic reticulum] + PAS_chr3_0343_sp [endoplasmic reticulum] | several | - | - | -
PAS_chr3_0343_export sp to cytosol | PAS_chr3_0343_sp [endoplasmic reticulum] => PAS_chr3_0343_sp [cytoplasm] | several | - | - | -
PAS_chr3_0343_DSB_M9_Survaliancecplx formation of misfoled protein_Yos9p_Hrd1p_Hrd3p | 8 Ubiquitin_for_Transfer [cytoplasm] + PAS_chr3_0343_DSB_M9_misf_G5 [endoplasmic reticulum] => 8 Ubiquitin [cytoplasm] + PAS_chr3_0343_DSB_M9_misf_G6 [cytoplasm] | several | - | - | -
PAS chr3 0343 DSB M9 ERAD sec Dsk2p Rad23p Png1p Uba1p complex | PAS_chr3_0343_DSB_M9_misf_G6 [cytoplasm] => 4 N-Acetyl-D-glucosamine 1-phosphate [cytoplasm] + 14 D-Mannose [endoplasmic reticulum] + PAS_chr3_0343_misfolding [cytoplasm] | several | - | - | -
PAS_chr3_0343_DSB_M8_COPII_common_ERGLA_Sec12p_Sar1p_Sec23p_Sec24p_Erv29p COPII formation | PAS_chr3_0343_DSB_M8_COP_coated [endoplasmic reticulum] => PAS_chr3_0343_DSB_M8_COP_coated [cytoplasm] | several | - | - | -
PAS_chr3_0343_DSB_M8_COPII_common_ERGLA_Ypt1p_Uso1p_Bet3p_Bet5p_Trs20p_Trs23p_Trs31p_Trs33p COPII fusion | H2O [cytoplasm] + GTP [cytoplasm] + PAS_chr3_0343_DSB_M8_COP_coated [cytoplasm] => H+ [cytoplasm] + Phosphate [cytoplasm] + GDP [cytoplasm] + PAS_chr3_0343_DSB_M8 [Golgi] | several | - | - | -
PAS chr3 0343 DSB M8 GNG G4 mature GLER COPI formation Arf1p Gea2p Rer1p Erd2p Cop1p Sec26p Sec27p Sec21p Ret2p Sec28p Ret3p | 2 H2O [cytoplasm] + 2 GTP [cytoplasm] + PAS_chr3_0343_DSB_M8_GNG_G4_mature [Golgi] => 2 H+ [cytoplasm] + 2 Phosphate [cytoplasm] + 2 GDP [cytoplasm] + PAS_chr3_0343_DSB_M8_GNG_G4_mature_COPI_G1 [cytoplasm] | several | - | - | -
PAS chr3 0343 DSB M8 GNG G4 mature GLER COPI uncoating and fission Rer1p Ret2p Cop1p Sec27p Sec21p Bet1p | PAS_chr3_0343_DSB_M8_GNG_G4_mature_COPI_G1 [cytoplasm] => PAS_chr3_0343_mature [endoplasmic reticulum] | several | - | - | -
PAS_chr3_0343_DSB_M8_GNG_G4_mature_GLER3_final demand | PAS_chr3_0343_mature [endoplasmic reticulum] => PAS_chr3_0343_folding [endoplasmic reticulum membrane] | several | - | - | -
PAS_chr3_0370_Post_translation_PSTA_sec_BIP_NEFS_complex | 16 H2O [cytoplasm] + 16 ATP [cytoplasm] + PAS_chr3_0370_translocate_3 [cytoplasm] => 16 H+ [cytoplasm] + 16 Phosphate [cytoplasm] + 16 ADP [cytoplasm] + PAS_chr3_0370 [endoplasmic reticulum] | several | - | - | -
PAS_chr3_0370_Signal peptidase | H2O [cytoplasm] + PAS_chr3_0370_translocate_3 [cytoplasm] => PAS_chr3_0370 [endoplasmic reticulum] + PAS_chr3_0370_sp [endoplasmic reticulum] | several | - | - | -
PAS_chr3_0370_export sp to cytosol | PAS_chr3_0370_sp [endoplasmic reticulum] => PAS_chr3_0370_sp [cytoplasm] | several | - | - | -
PAS_chr3_0370_M9_Survaliancecplx formation of misfoled protein_Yos9p_Hrd1p_Hrd3p | 8 Ubiquitin_for_Transfer [cytoplasm] + PAS_chr3_0370_M9_misf_G5 [endoplasmic reticulum] => 8 Ubiquitin [cytoplasm] + PAS_chr3_0370_M9_misf_G6 [cytoplasm] | several | - | - | -
PAS chr3 0370 M9 ERAD sec Dsk2p Rad23p Png1p Uba1p complex | PAS_chr3_0370_M9_misf_G6 [cytoplasm] => 2 N-Acetyl-D-glucosamine 1-phosphate [cytoplasm] + 7 D-Mannose [endoplasmic reticulum] + PAS_chr3_0370_misfolding [cytoplasm] | several | - | - | -
PAS_chr3_0370_M8_COPII_common_ERGLA_Sec12p_Sar1p_Sec23p_Sec24p_Erv29p COPII formation | PAS_chr3_0370_M8_COP_coated [endoplasmic reticulum] => PAS_chr3_0370_M8_COP_coated [cytoplasm] | several | - | - | -
PAS_chr3_0370_M8_COPII_common_ERGLA_Ypt1p_Uso1p_bug1p_Bet3p_Bet5p_Trs20p_Trs23p_Trs31p_Trs33p COPII fusion | H2O [cytoplasm] + GTP [cytoplasm] + PAS_chr3_0370_M8_COP_coated [cytoplasm] => H+ [cytoplasm] + Phosphate [cytoplasm] + GDP [cytoplasm] + PAS_chr3_0370_M8 [Golgi] | several | - | - | -
PAS chr3 0370 M8 GNG G4 mature transportFromGolgiToOthercompartment | PAS_chr3_0370_M8_GNG_G4_mature [Golgi] => PAS_chr3_0370_folding [Golgi membrane] | several | - | - | -
PAS_chr3_0475_Post_translation_PSTA_sec_BIP_NEFS_complex | 12 H2O [cytoplasm] + 12 ATP [cytoplasm] + PAS_chr3_0475_translocate_3 [cytoplasm] => 12 H+ [cytoplasm] + 12 Phosphate [cytoplasm] + 12 ADP [cytoplasm] + PAS_chr3_0475 [endoplasmic reticulum] | several | - | - | -
PAS_chr3_0475_Signal peptidase | H2O [cytoplasm] + PAS_chr3_0475_translocate_3 [cytoplasm] => PAS_chr3_0475 [endoplasmic reticulum] + PAS_chr3_0475_sp [endoplasmic reticulum] | several | - | - | -
PAS_chr3_0475_export sp to cytosol | PAS_chr3_0475_sp [endoplasmic reticulum] => PAS_chr3_0475_sp [cytoplasm] | several | - | - | -
PAS chr3 0475 M9 ERADM sec Sbh1p Sss1p Ssh1p Cdc48p Ubx2p Ufd1p Npl4p complex | 8 Ubiquitin_for_Transfer [cytoplasm] + PAS_chr3_0475_M9_misf_G5 [endoplasmic reticulum] => 8 Ubiquitin [cytoplasm] + PAS_chr3_0475_M9_misf_G6 [cytoplasm] | several | - | - | -
PAS chr3 0475 M9 ERAD sec Dsk2p Rad23p Png1p Uba1p complex | PAS_chr3_0475_M9_misf_G6 [cytoplasm] => 2 N-Acetyl-D-glucosamine 1-phosphate [cytoplasm] + 7 D-Mannose [endoplasmic reticulum] + PAS_chr3_0475_misfolding [cytoplasm] | several | - | - | -
PAS_chr3_0475_M8_COPII_common_ERGLA_Sec12p_Sar1p_Sec23p_Sec24p_Erv29p COPII formation | PAS_chr3_0475_M8_COP_coated [endoplasmic reticulum] => PAS_chr3_0475_M8_COP_coated [cytoplasm] | several | - | - | -
PAS_chr3_0475_M8_COPII_common_ERGLA_Ypt1p_Uso1p_bug1p_Bet3p_Bet5p_Trs20p_Trs23p_Trs31p_Trs33p COPII fusion | H2O [cytoplasm] + GTP [cytoplasm] + PAS_chr3_0475_M8_COP_coated [cytoplasm] => H+ [cytoplasm] + Phosphate [cytoplasm] + GDP [cytoplasm] + PAS_chr3_0475_M8 [Golgi] | several | - | - | -
PAS chr3 0475 M8 GNG G4 mature GLER COPI formation Arf1p Gea2p Rer1p Erd2p Cop1p Sec26p Sec27p Sec21p Ret2p Sec28p Ret3p | 2 H2O [cytoplasm] + 2 GTP [cytoplasm] + PAS_chr3_0475_M8_GNG_G4_mature [Golgi] => 2 H+ [cytoplasm] + 2 Phosphate [cytoplasm] + 2 GDP [cytoplasm] + PAS_chr3_0475_M8_GNG_G4_mature_COPI_G1 [cytoplasm] | several | - | - | -
PAS chr3 0475 M8 GNG G4 mature GLER COPI uncoating and fission Rer1p Ret2p Cop1p Sec27p Sec21p Bet1p | PAS_chr3_0475_M8_GNG_G4_mature_COPI_G1 [cytoplasm] => PAS_chr3_0475_mature [endoplasmic reticulum] | several | - | - | -
PAS_chr3_0475_M8_GNG_G4_mature_GLER3_final demand | PAS_chr3_0475_mature [endoplasmic reticulum] => PAS_chr3_0475_folding [endoplasmic reticulum membrane] | several | - | - | -
PAS_chr3_0483_Post_translation_PSTA_sec_BIP_NEFS_complex | 12 H2O [cytoplasm] + 12 ATP [cytoplasm] + PAS_chr3_0483_translocate_3 [cytoplasm] => 12 H+ [cytoplasm] + 12 Phosphate [cytoplasm] + 12 ADP [cytoplasm] + PAS_chr3_0483 [endoplasmic reticulum] | several | - | - | -
PAS_chr3_0483_Signal peptidase | H2O [cytoplasm] + PAS_chr3_0483_translocate_3 [cytoplasm] => PAS_chr3_0483 [endoplasmic reticulum] + PAS_chr3_0483_sp [endoplasmic reticulum] | several | - | - | -
PAS_chr3_0483_export sp to cytosol | PAS_chr3_0483_sp [endoplasmic reticulum] => PAS_chr3_0483_sp [cytoplasm] | several | - | - | -
PAS chr3 0483 M9 ERADM sec Sbh1p Sss1p Ssh1p Cdc48p Ubx2p Ufd1p Npl4p complex | 8 Ubiquitin_for_Transfer [cytoplasm] + PAS_chr3_0483_M9_misf_G5 [endoplasmic reticulum] => 8 Ubiquitin [cytoplasm] + PAS_chr3_0483_M9_misf_G6 [cytoplasm] | several | - | - | -
PAS chr3 0483 M9 ERAD sec Dsk2p Rad23p Png1p Uba1p complex | PAS_chr3_0483_M9_misf_G6 [cytoplasm] => 2 N-Acetyl-D-glucosamine 1-phosphate [cytoplasm] + 7 D-Mannose [endoplasmic reticulum] + PAS_chr3_0483_misfolding [cytoplasm] | several | - | - | -
PAS_chr3_0483_M8_COPII_common_ERGLA_Sec12p_Sar1p_Sec23p_Sec24p_Erv29p COPII formation | PAS_chr3_0483_M8_COP_coated [endoplasmic reticulum] => PAS_chr3_0483_M8_COP_coated [cytoplasm] | several | - | - | -
PAS_chr3_0483_M8_COPII_common_ERGLA_Ypt1p_Uso1p_bug1p_Bet3p_Bet5p_Trs20p_Trs23p_Trs31p_Trs33p COPII fusion | H2O [cytoplasm] + GTP [cytoplasm] + PAS_chr3_0483_M8_COP_coated [cytoplasm] => H+ [cytoplasm] + Phosphate [cytoplasm] + GDP [cytoplasm] + PAS_chr3_0483_M8 [Golgi] | several | - | - | -
PAS chr3 0483 M8 GNG G4 mature GLER COPI formation Arf1p Gea2p Rer1p Erd2p Cop1p Sec26p Sec27p Sec21p Ret2p Sec28p Ret3p | 2 H2O [cytoplasm] + 2 GTP [cytoplasm] + PAS_chr3_0483_M8_GNG_G4_mature [Golgi] => 2 H+ [cytoplasm] + 2 Phosphate [cytoplasm] + 2 GDP [cytoplasm] + PAS_chr3_0483_M8_GNG_G4_mature_COPI_G1 [cytoplasm] | several | - | - | -
PAS chr3 0483 M8 GNG G4 mature GLER COPI uncoating and fission Rer1p Ret2p Cop1p Sec27p Sec21p Bet1p | PAS_chr3_0483_M8_GNG_G4_mature_COPI_G1 [cytoplasm] => PAS_chr3_0483_mature [endoplasmic reticulum] | several | - | - | -
PAS_chr3_0483_M8_GNG_G4_mature_GLER3_final demand | PAS_chr3_0483_mature [endoplasmic reticulum] => PAS_chr3_0483_folding [endoplasmic reticulum membrane] | several | - | - | -
PAS_chr3_0515_Post_translation_PSTA_sec_BIP_NEFS_complex | 12 H2O [cytoplasm] + 12 ATP [cytoplasm] + PAS_chr3_0515_translocate_3 [cytoplasm] => 12 H+ [cytoplasm] + 12 Phosphate [cytoplasm] + 12 ADP [cytoplasm] + PAS_chr3_0515 [endoplasmic reticulum] | several | - | - | -
PAS_chr3_0515_Signal peptidase | H2O [cytoplasm] + PAS_chr3_0515_translocate_3 [cytoplasm] => PAS_chr3_0515 [endoplasmic reticulum] + PAS_chr3_0515_sp [endoplasmic reticulum] | several | - | - | -
PAS_chr3_0515_export sp to cytosol | PAS_chr3_0515_sp [endoplasmic reticulum] => PAS_chr3_0515_sp [cytoplasm] | several | - | - | -
PAS chr3 0515 M9 ERADM sec Sbh1p Sss1p Ssh1p Cdc48p Ubx2p Ufd1p Npl4p complex | 8 Ubiquitin_for_Transfer [cytoplasm] + PAS_chr3_0515_M9_misf_G5 [endoplasmic reticulum] => 8 Ubiquitin [cytoplasm] + PAS_chr3_0515_M9_misf_G6 [cytoplasm] | several | - | - | -
PAS chr3 0515 M9 ERAD sec Dsk2p Rad23p Png1p Uba1p complex | PAS_chr3_0515_M9_misf_G6 [cytoplasm] => 2 N-Acetyl-D-glucosamine 1-phosphate [cytoplasm] + 7 D-Mannose [endoplasmic reticulum] + PAS_chr3_0515_misfolding [cytoplasm] | several | - | - | -
PAS_chr3_0515_M8_COPII_common_ERGLA_Sec12p_Sar1p_Sec23p_Sec24p_Erv29p COPII formation | PAS_chr3_0515_M8_COP_coated [endoplasmic reticulum] => PAS_chr3_0515_M8_COP_coated [cytoplasm] | several | - | - | -
PAS_chr3_0515_M8_COPII_common_ERGLA_Ypt1p_Uso1p_bug1p_Bet3p_Bet5p_Trs20p_Trs23p_Trs31p_Trs33p COPII fusion | H2O [cytoplasm] + GTP [cytoplasm] + PAS_chr3_0515_M8_COP_coated [cytoplasm] => H+ [cytoplasm] + Phosphate [cytoplasm] + GDP [cytoplasm] + PAS_chr3_0515_M8 [Golgi] | several | - | - | -
PAS chr3 0515 M8 GNG G4 mature GLER COPI formation Arf1p Gea2p Rer1p Erd2p Cop1p Sec26p Sec27p Sec21p Ret2p Sec28p Ret3p | 2 H2O [cytoplasm] + 2 GTP [cytoplasm] + PAS_chr3_0515_M8_GNG_G4_mature [Golgi] => 2 H+ [cytoplasm] + 2 Phosphate [cytoplasm] + 2 GDP [cytoplasm] + PAS_chr3_0515_M8_GNG_G4_mature_COPI_G1 [cytoplasm] | several | - | - | -
PAS chr3 0515 M8 GNG G4 mature GLER COPI uncoating and fission Rer1p Ret2p Cop1p Sec27p Sec21p Bet1p | PAS_chr3_0515_M8_GNG_G4_mature_COPI_G1 [cytoplasm] => PAS_chr3_0515_mature [endoplasmic reticulum] | several | - | - | -
PAS_chr3_0515_M8_GNG_G4_mature_GLER3_final demand | PAS_chr3_0515_mature [endoplasmic reticulum] => PAS_chr3_0515_folding [endoplasmic reticulum membrane] | several | - | - | -
Importing PAS_chr3_0538 into n | PAS_chr3_0538_peptide [cytoplasm] => PAS_chr3_0538_peptide [nucleus] | several | - | - | -
export PAS_chr3_0538 subunit from n | PAS_chr3_0538_subunit [nucleus] => PAS_chr3_0538_subunit [cytoplasm] | several | - | - | -
PAS_chr3_0685 Signal peptidase | H2O [cytoplasm] + PAS_chr3_0685_translocate_3 [cytoplasm] => PAS_chr3_0685 [endoplasmic reticulum] + PAS_chr3_0685_sp [endoplasmic reticulum] | several | - | - | -
PAS_chr3_0685_export sp to cytosol | PAS_chr3_0685_sp [endoplasmic reticulum] => PAS_chr3_0685_sp [cytoplasm] | several | - | - | -
PAS_chr3_0685_ERADM_sec_Sbh1p_Sss1p_Ssh1p_Cdc48p_Ubx2p_Ufd1p_Npl4p_complex | 8 Ubiquitin_for_Transfer [cytoplasm] + PAS_chr3_0685_misf_G5 [endoplasmic reticulum] => 8 Ubiquitin [cytoplasm] + PAS_chr3_0685_misf_G6 [cytoplasm] | several | - | - | -
PAS_chr3_0685_COPII_common_ERGLA_Sec12p_Sar1p_Sec23p_Sec24p_Erv29p COPII formation | PAS_chr3_0685_COP_coated [endoplasmic reticulum] => PAS_chr3_0685_COP_coated [cytoplasm] | several | - | - | -
PAS_chr3_0685_COPII_common_ERGLA_Ypt1p_Uso1p_bug1p_Bet3p_Bet5p_Trs20p_Trs23p_Trs31p_Trs33p COPII fusion | H2O [cytoplasm] + GTP [cytoplasm] + PAS_chr3_0685_COP_coated [cytoplasm] => H+ [cytoplasm] + Phosphate [cytoplasm] + GDP [cytoplasm] + PAS_chr3_0685 [Golgi] | several | - | - | -
PAS chr3 0685 mature GLER COPI formation Arf1p Gea2p Rer1p Erd2p Cop1p Sec26p Sec27p Sec21p Ret2p Sec28p Ret3p | 2 H2O [cytoplasm] + 2 GTP [cytoplasm] + PAS_chr3_0685_mature [Golgi] => 2 H+ [cytoplasm] + 2 Phosphate [cytoplasm] + 2 GDP [cytoplasm] + PAS_chr3_0685_mature_COPI_G1 [cytoplasm] | several | - | - | -
PAS chr3 0685 mature GLER COPI uncoating and fission Rer1p Ret2p Cop1p Sec27p Sec21p Bet1p | PAS_chr3_0685_mature_COPI_G1 [cytoplasm] => PAS_chr3_0685_mature [endoplasmic reticulum] | several | - | - | -
PAS_chr3_0685_mature_GLER3_final demand | PAS_chr3_0685_mature [endoplasmic reticulum] => PAS_chr3_0685_folding [endoplasmic reticulum membrane] | several | - | - | -
PAS_chr3_0787_Post_translation_PSTA_sec_BIP_NEFS_complex | 14 H2O [cytoplasm] + 14 ATP [cytoplasm] + PAS_chr3_0787_translocate_3 [cytoplasm] => 14 H+ [cytoplasm] + 14 Phosphate [cytoplasm] + 14 ADP [cytoplasm] + PAS_chr3_0787 [endoplasmic reticulum] | several | - | - | -

Subsystem: Transport